Tetrahydrobiopterin metabolism in Campylobacter coli 1098
Subsystem of AGORA2 Campylobacter coli 1098, a genome-scale metabolic model of Campylobacter coli 1098, version 2.01. It holds 3 reactions and 3 genes.

- 6,7-dihydrobiopterin + H+ + NADH → NAD+ + 5,6,7,8-tetrahydrobiopterin in the cytosol. 6, 7-Dihydropteridine Reductase (EC 1.5.1.34), encoded by CCO23_RS08720 or CCO23_RS08725. MetaNetX MNXR97436.
- GTP + H2O → 7,8-dihydroneopterin 3-triphosphate(4-) + Formate + H+ in the cytosol. GTP Cyclohydrolase I (EC 3.5.4.16), encoded by 887291.3.229_1.peg. Rhea 17476; KEGG R00424; MetaNetX MNXR100453.
- 6,7-dihydrobiopterin + H+ + NADPH → NADP+ + 5,6,7,8-tetrahydrobiopterin in the cytosol. NADPH:6, 7-Dihydropteridine Oxidoreductase Ec:1.5.1.34, encoded by CCO23_RS08725 or CCO23_RS08720. MetaNetX MNXR105334.